One subsystem of EMBL GEMs Mycobacterium vanbaalenii PYR 1, a genome-scale metabolic model of Mycobacterium vanbaalenii PYR 1: 3 reactions and 14 genes.
The model file names no subsystems; reactions are grouped by the subsystem or pathway that their identifiers have in BiGG, VMH, KEGG or MetaCyc, so a group may be only a fragment of its pathway.

1. Acetyl-CoA synthase (propionate), EC 6.2.1.17
   ATP + CoA + Propionate (n-C3:0) => AMP + Propanoyl-CoA + Diphosphate  (cytosol)
   Genes: WP_011778670.1 or WP_011778819.1 or WP_011781912.1 or WP_036375194.1

2. Propionyl-CoA carboxylase, EC 6.4.1.3
   ATP + Bicarbonate + Propanoyl-CoA => ADP + H+ + (S)-Methylmalonyl-CoA + Phosphate  (cytosol)
   Genes: WP_011779252.1 or (WP_011778918.1 and WP_011781994.1) or (WP_011779021.1 and WP_011782756.1) or (WP_011780927.1 and WP_011781245.1) or (WP_011781246.1 and WP_011781995.1) or (WP_011781994.1 and WP_011781995.1)

3. (S)-Methylmalonate semialdehyde:NAD+ oxidoreductase (CoA-propanoylating), EC 1.2.1.27
   CoA + NAD+ + (S)-Methylmalonate semialdehyde => CO2 + NADH + Propanoyl-CoA  (cytosol)
   Genes: WP_011779064.1

Genes: WP_011778670.1, WP_011778819.1, WP_011781912.1, WP_036375194.1, WP_011779064.1, WP_011779252.1, WP_011778918.1, WP_011781994.1, WP_011779021.1, WP_011782756.1, WP_011780927.1, WP_011781245.1, WP_011781246.1, WP_011781995.1

Subsystem: Propanoate metabolism